# Homologous recombination - Escherichia coli O103:H2 12009 (EHEC)
KEGG pathway eoh03440
Organism: Escherichia coli O103:H2 12009 (EHEC) (Prokaryotes > Bacteria > Enterobacteria > Escherichia)
Projected from a reference pathway through KEGG orthologs, so not all of it need apply to this organism.
Class: Genetic Information Processing > Replication and repair

## Genes
  recJ (ECO103_3467): ssDNA exonuclease RecJ, 5' --> 3'-specific [K07462; EC 3.1.-.-]
  ssb (ECO103_4809): single-stranded DNA-binding protein [K03111]
  ECO103_4526: probable single stranded DNA-binding protein [K03111]
  recF (ECO103_4458): gap repair protein RecF [K03629]
  recO (ECO103_3143): gap repair protein RecO [K03584]
  recR (ECO103_0448): gap repair protein RecR [K06187]
  recA (ECO103_3234): DNA strand exchange and recombination protein RecA with protease and nuclease activity [K03553]
  polA (ECO103_4307): DNA polymerase I [K02335; EC 2.7.7.7]
  ruvA (ECO103_2051): component of RuvABC resolvasome, regulatory subunit RuvA [K03550]
  ruvB (ECO103_2050): ATP-dependent DNA helicase RuvB [K03551; EC 5.6.2.4]
  ruvC (ECO103_2053): endonuclease RuvC [K01159; EC 3.1.21.10]
  recG (ECO103_4506): ATP-dependent DNA helicase RecG [K03655; EC 5.6.2.4]
  recB (ECO103_3379): exonuclease V, beta subunit RecB [K03582; EC 3.1.11.5]
  recC (ECO103_3381): exonuclease V, gamma chain, RecC [K03583; EC 3.1.11.5]
  recD (ECO103_3378): exonuclease V, alpha chain, RecD [K03581; EC 3.1.11.5]
  dnaE (ECO103_0182): DNA polymerase III, alpha subunit DnaE [K02337; EC 2.7.7.7]
  dnaN (ECO103_4457): DNA polymerase III, beta subunit [K02338; EC 2.7.7.7]
  dnaX (ECO103_0446): DNA polymerase III/DNA elongation factor III, tau and gamma subunits [K02343; EC 2.7.7.7]
  holA (ECO103_0647): DNA polymerase III, delta subunit HolA [K02340; EC 2.7.7.7]
  holB (ECO103_1144): DNA polymerase III, delta prime subunit [K02341; EC 2.7.7.7]
  dnaQ (ECO103_0209): DNA polymerase III, epsilon subunit DnaQ [K02342; EC 2.7.7.7]
  holC (ECO103_5055): DNA polymerase III, chi subunit [K02339; EC 2.7.7.7]
  holD (ECO103_5156): DNA polymerase III, psi subunit [K02344; EC 2.7.7.7]
  priA (ECO103_4593): primosome factor n' [K04066; EC 5.6.2.4]
  priC (ECO103_0443): primosomal replication protein N [K04067]
  dnaT (ECO103_5146): DNA biosynthesis protein DnaT [K02317]
